NparisiiERTm1 (maureencarey/paradigm): Alternate Carbon Metabolism
Organism: an organism or community that the file does not name
13 reactions and 15 genes.
The model file names no subsystems; reactions are grouped by the subsystem or pathway that their identifiers have in BiGG, VMH, KEGG or MetaCyc, so a group may be only a fragment of its pathway.

1. Acetate-CoA ligase (ADP-forming) (ACCOAL), EC 6.2.1.13
   ATP + CoA + Propionate (n-C3:0) -> ADP + Phosphate + Propanoyl-CoA  (cytoplasm)
   Genes: NEPG_00213-t26_1-p1
   MetaNetX MNXR95221

2. L-fucose isomerase (ARABDI), EC 5.3.1.3
   D Arabinose -> D-Ribulose  (cytoplasm)
   Genes: NEPG_01289-t26_1-p1
   Rhea 13850, 13849; KEGG R01577; MetaNetX MNXR95909

3. Glycerol-3-phosphate dehydrogenase (NADP) (G3PD2), EC 1.1.1.94
   Glycerol 3-phosphate + NADP+ -> Dihydroxyacetone phosphate + H+ + NADPH  (cytoplasm)
   Genes: NEPG_02124-t26_1-p1
   Rhea 11096, 11099; KEGG R00844; MetaNetX MNXR99877

4. Phosphofructokinase (PFK_2), EC 2.7.1.144, 2.7.1.11, 2.7.1.56
   ATP + D-Tagatose 6-phosphate -> ADP + H+ + D-Tagatose 1,6-biphosphate  (cytoplasm)
   Genes: (NEPG_01496-t26_1-p1 and NEPG_01496-t26_1-p1) or NEPG_01496-t26_1-p1
   Rhea 12422, 12421; KEGG R03236; MetaNetX MNXR102509

5. 2,5-diketo-D-gluconate reductase (DKGLCNR1)
   2,5-diketo-D-gluconate + H+ + NADPH -> 2-Dehydro-L-gulonate + NADP+  (cytoplasm)
   Genes: NEPG_00568-t26_1-p1
   MetaNetX MNXR97489

6. Phosphoglucomutase (PGMT), EC 5.4.2.5, 5.4.2.8, 5.4.2.2
   D-Glucose 1-phosphate -> D-Glucose 6-phosphate  (cytoplasm)
   Genes: NEPG_02523-t26_1-p1
   KEGG R08639; MetaNetX MNXR102548

7. Alpha,alpha-trehalose-phosphate synthase (UDP-forming) (TRE6PS), EC 2.4.1.15
   D-Glucose 6-phosphate + UDPglucose -> H+ + Alpha,alpha'-Trehalose 6-phosphate + UDP  (cytoplasm)
   Genes: (NEPG_00468-t26_1-p1 and NEPG_02079-t26_1-p1) or NEPG_02079-t26_1-p1
   Rhea 18891, 18892; KEGG R06043, R00836; MetaNetX MNXR143415

8. Trehalose-phosphatase (TRE6PP), EC 3.1.3.12
   H2O + Alpha,alpha'-Trehalose 6-phosphate -> Phosphate + Trehalose  (cytoplasm)
   Genes: (NEPG_00468-t26_1-p1 and NEPG_02079-t26_1-p1) or NEPG_00468-t26_1-p1
   Rhea 23422, 23421; KEGG R02778, R06228; MetaNetX MNXR104926

9. Alpha,alpha-trehalase (TREH), EC 3.2.1.28
   H2O + Trehalose -> 2 D-Glucose  (cytoplasm)
   Genes: NEPG_00720-t26_1-p1 or NEPG_02209-t26_1-p1
   Rhea 20869, 20870; KEGG R00010, R06103; MetaNetX MNXR95163

10. Phosphomannomutase (PMANM), EC 5.4.2.8
   D-Mannose 1-phosphate -> D-Mannose 6-phosphate  (cytoplasm)
   Genes: NEPG_01590 or NEPG_02059-t26_1-p1 or NEPG_00174-t26_1-p1
   Rhea 11143, 11140; KEGG R01818; MetaNetX MNXR101729

11. Mannose-6-phosphate isomerase (MAN6PI), EC 5.3.1.8
   D-Mannose 6-phosphate -> D-Fructose 6-phosphate  (cytoplasm)
   Genes: NEPG_02059-t26_1-p1
   KEGG R01819; MetaNetX MNXR101382

12. Allose 6-phosphate isomerase (ALLPI), EC 5.3.1.6
   D-Allose 6-phosphate -> Allulose 6-phosphate  (cytoplasm)
   Genes: NEPG_00496
   Rhea 28433, 28431; KEGG R09030; MetaNetX MNXR95766

13. Galactokinase (GALKr), EC 2.7.1.6
   ATP + D-Galactose -> ADP + Alpha-D-Galactose 1-phosphate + H+  (cytoplasm)
   Genes: NEPG_01602
   Rhea 13554, 13556; KEGG R01092; MetaNetX MNXR99985

Genes: NEPG_00213-t26_1-p1, NEPG_00720-t26_1-p1, NEPG_02209-t26_1-p1, NEPG_01289-t26_1-p1, NEPG_02124-t26_1-p1, NEPG_02059-t26_1-p1, NEPG_01496-t26_1-p1, NEPG_00468-t26_1-p1, NEPG_02079-t26_1-p1, NEPG_00568-t26_1-p1, NEPG_02523-t26_1-p1, NEPG_01590, NEPG_00174-t26_1-p1, NEPG_00496, NEPG_01602